Glutathione metabolism in Oxalobacter formigenes 2 (metagenomic species pangenome msp_1631)
Subsystem of Gut microbiome atlas model msp_1631, a genome-scale metabolic model of Oxalobacter formigenes 2 (metagenomic species pangenome msp_1631). It holds 8 reactions.
The model file names no subsystems; reactions are grouped by the subsystem or pathway that their identifiers have in BiGG, VMH, KEGG or MetaCyc, so a group may be only a fragment of its pathway.

reaction | equation | compartment | EC | gene rule | PMID
rxn00198: Isocitrate:NADP+ oxidoreductase (decarboxylating) | NADP + Isocitrate → NADPH + CO2 + 2-Oxoglutarate | cytosol | 1.1.1.42 | - | -
rxn12049: S-adenosylmethioninamine:cadaverine 3-aminopropyltransferase | S-Adenosylmethioninamine + Cadaverine → H+ + 5-Methylthioadenosine + Aminopropylcadaverine | cytosol | 2.5.1.16 | - | -
rxn00350: glutathione hydralase (periplasmic) | H2O + GSH ⇌ L-Glutamate + Cys-Gly | cytosol | 2.3.2.2, 3.4.11.4 | - | -
rxn00650: membrane alanyl aminopeptidase | H2O + Cys-Gly ⇌ Glycine + L-Cysteine | cytosol | 3.4.11.2, 3.4.11.1, 3.4.11.23, 3.4.13.3 | - | -
rxn00351: gamma-L-Glutamyl-L-cysteine:glycine ligase (ADP-forming) | ATP + Glycine + gamma-Glutamylcysteine → ADP + Phosphate + GSH + H+ | cytosol | 6.3.2.3 | - | -
rxn05952: (5-Glutamyl)-peptide:amino-acid 5-glutamyltransferase | GSH + L-Amino acid ⇌ Cys-Gly + (5-L-Glutamyl)-L-amino acid | cytosol | 2.3.2.2 | - | -
rxn12053: 2'-deoxyribonucleoside-diphosphate:tryparedoxin-disulfide | H2O + 2'-Deoxyribonucleoside diphosphate + Tryparedoxin disulfide → 2 H+ + Ribonucleoside diphosphate + Tryparedoxin | cytosol | 1.17.4.1 | - | -
rxn12054: 2'-deoxyribonucleoside-diphosphate:trypanothione-disulfide | TSH + Ribonucleoside diphosphate → H2O + TSST + 2'-Deoxyribonucleoside diphosphate | cytosol | 1.17.4.1 | - | -